Organism: Saccharomyces cerevisiae S288C
Source: YMDB

## Reactions of these enzymes among the pathway's metabolites
1. PA(14:1(9Z)/15:0) + Hydrogen Ion + Cytidine triphosphate => Pyrophosphate + CDP-DG(14:1(9Z)/15:0); enzyme: Phosphatidate cytidylyltransferase (CDS1), Phosphatidate cytidylyltransferase, mitochondrial (TAM41)
2. CDP-DG(14:1(9Z)/15:0) + Glycerol 3-phosphate => PGP(16:0/16:0) + Hydrogen Ion + Cytidine monophosphate; enzyme: CDP-diacylglycerol--glycerol-3-phosphate 3-phosphatidyltransferase (PGS1)
3. PGP(16:0/16:0) + water => phosphate + PG(16:0/16:0); enzyme: Phosphatidylglycerophosphatase GEP4, mitochondrial (GEP4)
4. PG(16:0/16:0) + CDP-DG(20:0/23:1(11Z)) => Cytidine monophosphate + Hydrogen Ion + CL(14:1(9Z)/15:0/20:0/23:1(11Z)); enzyme: Cardiolipin synthase (CRD1)
5. CL(14:1(9Z)/15:0/20:0/23:1(11Z)) => 1-MLCL(0:0/16:0/16:0/16:0); enzyme: Cld1p (N1P9W4)
6. 2-MLCL(16:0/16:0/16:0/0:0) => CL(14:1(9Z)/15:0/20:0/23:1(11Z)); enzyme: Taz1p (N1NWI7)

## Proteins
Probable 1-acyl-sn-glycerol-3-phosphate acyltransferase (SLC1, YDL052C, P33333); Glycerol-3-phosphate O-acyltransferase 1 (GPT1, YBL011W, P32784); Glycerol-3-phosphate O-acyltransferase 2 (GPT2, YKR067W, P36148); Lysophospholipid acyltransferase (ALE1, YOR175C, Q08548); CDP-diacylglycerol--glycerol-3-phosphate 3-phosphatidyltransferase (PGS1, YCL004W, P25578); Phosphatidate cytidylyltransferase (CDS1, YBR029C, P38221); Cardiolipin synthase (CRD1, YDL142C, Q07560); Lipase 5 (TGL5, YOR081C, Q12043); Lipase 4 (TGL4, YKR089C, P36165); Phosphatidylglycerophosphatase GEP4, mitochondrial (GEP4, YHR100C, P38812); Taz1p (N1NWI7); Cld1p (N1P9W4); Mitochondrial distribution and morphology protein 35 (MDM35, YKL053C-A, O60200); Mitochondrial distribution and morphology protein 10 (MDM10, YAL010C, P18409); Maintenance of mitochondrial morphology protein 1 (MMM1, YLL006W, P41800); Mitochondrial distribution and morphology protein 34 (MDM34, YGL219C, P53083); Phosphatidate cytidylyltransferase, mitochondrial (TAM41, YGR046W, P53230); Protein UPS1, mitochondrial (UPS1, YLR193C, Q05776); Lysophosphatidic acid:oleoyl-CoA acyltransferase 1 (LOA1, YPR139C, Q06508); Mitochondrial distribution and morphology protein 12 (MDM12, YOL009C, Q92328)

## Metabolites
Coenzyme A; Glycerol 3-phosphate; Pyrophosphate; LPA(16:0/0:0); Cytidine triphosphate; Palmityl-CoA; Dihydroxyacetone phosphate; Cytidine monophosphate; NADPH; NADP; hexadec-2-enoyl-CoA; palmitoyl-CoA; hydron; water; phosphate; PA(16:0/16:1(9Z)); CL(14:1(9Z)/15:0/20:0/23:1(11Z)); 1-MLCL(0:0/16:0/16:0/16:0); 2-MLCL(16:0/16:0/16:0/0:0); CDP-DG(14:1(9Z)/15:0); CDP-DG(20:0/23:1(11Z)); PA(14:1(9Z)/15:0); PGP(16:0/16:0); PG(16:0/16:0); Glycerone phosphate

Pathway: Cardiolipin Biosynthesis CL(14:1(9Z)/15:0/20:0/23:1(11Z)) (PW010807)